Path2Models BMID000000140888: Glycolysis / Gluconeogenesis
Organism: Cyanothece sp. (strain PCC 7425 / ATCC 29141)
39 reactions and 68 genes.
The model assigns no subsystems; reactions are grouped by the KEGG pathway of their KEGG reaction, so a group may be only a fragment of its pathway. Arrows are two-way because the pipeline did not curate directions.

reaction | equation | compartment | EC | gene rule | PMID
D-fructose-1,6-bisphosphate D-glyceraldehyde-3-phosphate-lyase (glycerone-phosphate-forming) | D-fructofuranose 1,6-bisphosphate(4-) ⇌ D-glyceraldehyde 3-phosphate + glycerone phosphate | intracellular | 4.1.2.13 | Cyan7425_2028 or Cyan7425_2029 or MetaCyc_GJDE_1848_MONOMER or MetaCyc_GJDE_1849_MONOMER or MetaCyc_GJDE_3877_MONOMER | -
D-glyceraldehyde-3-phosphate:NAD+ oxidoreductase (phosphorylating) | H(+) + NADH(2-) + 3-phosphonato-D-glyceroyl phosphate(4-) ⇌ D-glyceraldehyde 3-phosphate + NAD(+) + phosphate | intracellular | 1.2.1.12, 1.2.1.13, 1.2.1.59 | Cyan7425_0425 or Cyan7425_0669 or Cyan7425_0946 or MetaCyc_GJDE_230_MONOMER or MetaCyc_GJDE_475_MONOMER or MetaCyc_GJDE_761_MONOMER | -
D-glyceraldehyde-3-phosphate aldose-ketose-isomerase | glycerone phosphate ⇌ D-glyceraldehyde 3-phosphate | intracellular | 5.3.1.1 | Cyan7425_3369 or MetaCyc_GJDE_3200_MONOMER | -
D-glyceraldehyde-3-phosphate:NADP+ oxidoreductase (phosphorylating) | H(+) + 3-phosphonato-D-glyceroyl phosphate(4-) + NADPH ⇌ NADP(+) + D-glyceraldehyde 3-phosphate + phosphate | intracellular | 1.2.1.13, 1.2.1.59 | Cyan7425_0946 or Cyan7425_0425 or Cyan7425_0669 or MetaCyc_GJDE_761_MONOMER | -
Ethanol:NADP+ oxidoreductase | H(+) + NADPH + acetaldehyde ⇌ ethanol + NADP(+) | intracellular | 1.1.1.1, 1.1.1.184, 1.1.1.191, 1.1.1.2, 1.1.1.21, 1.1.1.215, 1.1.1.263, 1.1.1.265, 1.1.1.283, 1.1.1.71, 1.1.1.72, 1.1.1.79, 1.1.1.91 | Cyan7425_3850 or Cyan7425_4034 or Cyan7425_4050 | -
ethanol:NAD+ oxidoreductase | H(+) + NADH(2-) + acetaldehyde ⇌ ethanol + NAD(+) | intracellular | 1.1.1.1, 1.1.1.6, 1.1.1.71, 1.1.1.78 | Cyan7425_3850 or Cyan7425_4034 or Cyan7425_4050 | -
ethanol:cytochrome c oxidoreductase | 2 H(+) + 2 ferrocytochrome c + acetaldehyde ⇌ 2 ferricytochrome c + ethanol | intracellular | 1.1.2.8 | Cyan7425_3850 or Cyan7425_4034 or Cyan7425_4050 | -
ethanol:cytochrome c oxidoreductase | 2 H(+) + 2 a reduced cytochrome cL + acetaldehyde ⇌ ethanol + 2 Cytochrome cL | intracellular | 1.1.2.7 | Cyan7425_3850 or Cyan7425_4034 or Cyan7425_4050 | -
enzyme N6-(dihydrolipoyl)lysine:NAD+ oxidoreductase | H(+) + NADH(2-) + Enzyme N6-(lipoyl)lysine ⇌ dihydrolipoylprotein + NAD(+) | intracellular | 1.8.1.4 | Cyan7425_5041 or Cyan7425_0984 or Cyan7425_4977 or Cyan7425_5126 | -
acetyl-CoA:enzyme N6-(dihydrolipoyl)lysine S-acetyltransferase | dihydrolipoylprotein + acetyl-CoA(4-) ⇌ CoA + [Dihydrolipoyllysine-residue acetyltransferase] S-acetyldihydrolipoyllysine | intracellular | 2.3.1.12 | Cyan7425_4977 or Cyan7425_0984 or Cyan7425_5041 or Cyan7425_5126 | -
R03270 | H(+) + [Dihydrolipoyllysine-residue acetyltransferase] S-acetyldihydrolipoyllysine + Thiamine diphosphate ⇌ 2-Hydroxyethyl-ThPP + Enzyme N6-(lipoyl)lysine | intracellular | 1.2.4.1 | Cyan7425_0984 or Cyan7425_5126 or Cyan7425_4977 or Cyan7425_5041 | -
pyruvate:thiamin diphosphate acetaldehydetransferase (decarboxylating) | H(+) + H(+) + pyruvate + Thiamine diphosphate ⇌ CO(2) + 2-Hydroxyethyl-ThPP | intracellular | 1.2.4.1, 2.2.1.6, 4.1.1.1 | Cyan7425_0984 or Cyan7425_5126 or Cyan7425_0544 or Cyan7425_0719 or Cyan7425_2710 or Cyan7425_4977 or Cyan7425_5041 or MetaCyc_GJDE_799_MONOMER | -
pyruvate:ferredoxin 2-oxidoreductase (CoA-acetylating) | H(+) + CO(2) + reduced ferredoxin + acetyl-CoA(4-) ⇌ CoA + oxidized ferredoxin + pyruvate | intracellular | 1.2.7.-, 1.2.7.1 | Cyan7425_0984 or Cyan7425_4977 or Cyan7425_5041 or Cyan7425_5126 or Cyan7425_4369 | -
ATP:pyruvate 2-O-phosphotransferase | pyruvate + ATP ⇌ H(+) + ADP + phosphoenolpyruvate | intracellular | 2.7.1.40 | Cyan7425_1376 or Cyan7425_1850 or Cyan7425_3905 or Cyan7425_3912 or Cyan7425_2010 or Cyan7425_2277 or Cyan7425_4726 or MetaCyc_GJDE_3745_MONOMER or MetaCyc_GJDE_1192_MONOMER or MetaCyc_GJDE_1669_MONOMER | -
2-phospho-D-glycerate hydro-lyase (phosphoenolpyruvate-forming) | H2O + phosphoenolpyruvate ⇌ 2-phospho-D-glycerate | intracellular | 4.2.1.11 | Cyan7425_3486 or MetaCyc_GJDE_3317_MONOMER | -
2-Phospho-D-glycerate 2,3-phosphomutase | 3-phospho-D-glycerate ⇌ 2-phospho-D-glycerate | intracellular | 5.4.2.1, 5.4.2.4 | Cyan7425_1508 or Cyan7425_4040 or Cyan7425_4423 or MetaCyc_GJDE_1327_MONOMER or MetaCyc_GJDE_1357_MONOMER or MetaCyc_GJDE_4268_MONOMER or MetaCyc_GJDE_3882_MONOMER | -
ATP:oxaloacetate carboxy-lyase (transphosphorylating;phosphoenolpyruvate-forming) | CO(2) + ADP + phosphoenolpyruvate ⇌ ATP + oxaloacetate | intracellular | 4.1.1.49 | Cyan7425_2220 | -
GTP:oxaloacetate carboxy-lyase (adding GTP;phosphoenolpyruvate-forming) | H(+) + oxaloacetate + GTP ⇌ CO(2) + GDP(2-) + phosphoenolpyruvate | intracellular | 4.1.1.32 | Cyan7425_2220 | -
ITP:oxaloacetate carboxy-lyase (adding ITP; phosphoenolpyruvate-forming) | H(+) + CO(2) + phosphoenolpyruvate + IDP ⇌ ITP(3-) + oxaloacetate | intracellular | 4.1.1.32, 4.1.1.49 | Cyan7425_2220 | -
(S)-Lactate:NAD+ oxidoreductase | H(+) + NADH(2-) + pyruvate ⇌ (S)-lactate + NAD(+) | intracellular | 1.1.1.27 | - | -
Acetaldehyde:NAD+ oxidoreductase | H2O + acetaldehyde + NAD(+) ⇌ 2 H(+) + NADH(2-) + acetate | intracellular | 1.17.1.4, 1.2.1.18, 1.2.1.19, 1.2.1.21, 1.2.1.22, 1.2.1.24, 1.2.1.28, 1.2.1.3, 1.2.1.31, 1.2.1.32, 1.2.1.36, 1.2.1.39, 1.2.1.41, 1.2.1.46, 1.2.1.47, 1.2.1.48, 1.2.1.5, 1.2.1.69, 1.2.1.8, 1.5.1.12 | MetaCyc_GJDE_1786_MONOMER or MetaCyc_GJDE_2540_MONOMER or MetaCyc_GJDE_2570_MONOMER | -
Acetate:CoA ligase (AMP-forming) | diphosphate(3-) + AMP + acetyl-CoA(4-) ⇌ CoA + acetate + ATP | intracellular | 6.2.1.1 | Cyan7425_3887 or MetaCyc_GJDE_3726_MONOMER | -
Acetate:CoA ligase (ADP-forming) | CoA + acetate + ATP ⇌ acetyl-CoA(4-) + ADP + phosphate | intracellular | 6.2.1.13 | Cyan7425_3887 or MetaCyc_GJDE_3726_MONOMER | -
ATP:D-fructose-6-phosphate 1-phosphotransferase | H(+) + D-fructofuranose 1,6-bisphosphate(4-) + ADP ⇌ ATP + beta-D-fructofuranose 6-phosphate(2-) | intracellular | 2.7.1.11 | Cyan7425_2651 or Cyan7425_3429 or Cyan7425_3502 or MetaCyc_GJDE_2481_MONOMER or MetaCyc_GJDE_4472_MONOMER | -
D-Fructose-1,6-bisphosphate 1-phosphohydrolase | H2O + D-fructofuranose 1,6-bisphosphate(4-) ⇌ beta-D-fructofuranose 6-phosphate(2-) + phosphate | intracellular | 3.1.3.11 | Cyan7425_3429 or Cyan7425_3502 or Cyan7425_2651 or MetaCyc_GJDE_3260_MONOMER or MetaCyc_GJDE_3333_MONOMER | -
alpha-D-Glucose 6-phosphate ketol-isomerase | beta-D-fructofuranose 6-phosphate(2-) ⇌ alpha-D-glucose 6-phosphate(2-) | intracellular | 5.3.1.9 | Cyan7425_0747 or MetaCyc_GJDE_559_MONOMER | -
alpha-D-Glucose 1-phosphate 1,6-phosphomutase | alpha-D-glucose 6-phosphate(2-) ⇌ alpha-D-glucose 1-phosphate(2-) | intracellular | 5.4.2.10, 5.4.2.2, 5.4.2.5, 5.4.2.6, 5.4.2.8 | Cyan7425_0424 or MetaCyc_GJDE_229_MONOMER or MetaCyc_GJDE_2045_MONOMER | -
alpha-D-Glucose 6-phosphate ketol-isomerase | alpha-D-glucose 6-phosphate(2-) ⇌ beta-D-glucose 6-phosphate(2-) | intracellular | 5.1.3.15, 5.3.1.9 | Cyan7425_0747 | -
D-glucose-6-phosphate aldose-ketose-isomerase | beta-D-fructofuranose 6-phosphate(2-) ⇌ beta-D-glucose 6-phosphate(2-) | intracellular | 5.3.1.9 | Cyan7425_0747 or MetaCyc_GJDE_559_MONOMER | -
ATP:beta-D-glucose 6-phosphotransferase | H(+) + beta-D-glucose 6-phosphate(2-) + ADP ⇌ beta-D-glucose + ATP | intracellular | 2.7.1.1, 2.7.1.2 | Cyan7425_0624 or Cyan7425_2550 or MetaCyc_GJDE_430_MONOMER | -
Polyphosphate:D-glucose 6-phosphotransferase | beta-D-glucose + an oligophosphate ⇌ an oligophosphate + beta-D-glucose 6-phosphate(2-) | intracellular | 2.7.1.63 | Cyan7425_0624 or Cyan7425_2550 | -
Polyphosphate:D-glucose 6-phosphotransferase | an oligophosphate + alpha-D-glucose ⇌ an oligophosphate + alpha-D-glucose 6-phosphate(2-) | intracellular | 2.7.1.63 | Cyan7425_0624 or Cyan7425_2550 | -
ATP:alpha-D-glucose 6-phosphotransferase | H(+) + alpha-D-glucose 6-phosphate(2-) + ADP ⇌ ATP + alpha-D-glucose | intracellular | 2.7.1.1, 2.7.1.2 | Cyan7425_0624 or Cyan7425_2550 | -
alpha-D-Glucose 6-phosphate phosphohydrolase | H2O + alpha-D-glucose 6-phosphate(2-) ⇌ phosphate + alpha-D-glucose | intracellular | 3.1.3.9 | Cyan7425_0624 or Cyan7425_2550 | -
ADP:D-glucose 6-phosphotransferase | H(+) + AMP + alpha-D-glucose 6-phosphate(2-) ⇌ ADP + alpha-D-glucose | intracellular | 2.7.1.147 | Cyan7425_0624 or Cyan7425_2550 | -
D-glucose 1-epimerase | beta-D-glucose ⇌ alpha-D-glucose | intracellular | 5.1.3.3 | MetaCyc_GJDE_551_MONOMER | -
ADP:D-glucose 6-phosphotransferase | H(+) + AMP + beta-D-glucose 6-phosphate(2-) ⇌ beta-D-glucose + ADP | intracellular | 2.7.1.147 | Cyan7425_0624 or Cyan7425_2550 | -
ADP:D-fructose-6-phosphate 1-phosphotransferase | H(+) + AMP + D-fructofuranose 1,6-bisphosphate(4-) ⇌ ADP + beta-D-fructofuranose 6-phosphate(2-) | intracellular | 2.7.1.146 | Cyan7425_2651 or Cyan7425_3429 or Cyan7425_3502 | -
ATP:3-phospho-D-glycerate 1-phosphotransferase | 3-phosphonato-D-glyceroyl phosphate(4-) + ADP ⇌ 3-phospho-D-glycerate + ATP | intracellular | 2.7.2.3 | Cyan7425_0958 or MetaCyc_GJDE_773_MONOMER | -